One subsystem of iNmo686_input (zoey-rw/soil_microbe_GEMs), a genome-scale metabolic model of an organism or community that the file does not name: 18 reactions and 10 genes.
The model file names no subsystems; reactions are grouped by the subsystem or pathway that their identifiers have in BiGG, VMH, KEGG or MetaCyc, so a group may be only a fragment of its pathway.

1. L-Tyrosine:2-oxoglutarate aminotransferase, EC 2.6.1.1, 2.6.1.5, 2.6.1.57
   2-Oxoglutarate + L-Tyrosine ⇌ L-Glutamate + p-hydroxyphenylpyruvate  (cytosol)
   Genes: (NITMOv2_RS17320 or NITMOv2_RS20540 or NITMOv2_RS09465 or NITMOv2_RS22100) and NITMOv2_RS01580

2. 4-Hydroxyphenylpyruvate:oxygen oxidoreductase, EC 1.13.11.27
   O2 + p-hydroxyphenylpyruvate ⇌ CO2 + Homogentisate  (cytosol)
   Genes: NITMOv2_RS00310

3. chorismate pyruvate-lyase (4-hydroxybenzoate-forming), EC 4.1.3.40
   Chorismate → Pyruvate + 4-Hydroxybenzoate  (cytosol)
   Genes: unknown gene

4. Hydroxybenzoate octaprenyltransferase, EC 2.5.1.-, 2.5.1.39
   4-Hydroxybenzoate + Farnesylfarnesylgeraniol → PPi + H+ + 3-Octaprenyl-4-hydroxybenzoate  (cytosol)
   Genes: NITMOv2_RS03445

5. Octaprenyl-hydroxybenzoate decarboxylase, EC 4.1.1.-
   H+ + 3-Octaprenyl-4-hydroxybenzoate → CO2 + 2-Octaprenylphenol  (cytosol)
   Genes: unknown gene

6. rxn03394, EC 1.14.13.-
   NADPH + O2 + H+ + 2-Octaprenylphenol → H2O + NADP + 2-Octaprenyl-6-hydroxyphenol  (cytosol)
   Genes: unknown gene

7. 2-octaprenyl-6-hydroxyphenol methylase, EC 2.1.1.222
   S-Adenosyl-L-methionine + 2-Octaprenyl-6-hydroxyphenol ⇌ S-Adenosyl-homocysteine + H+ + 2-Octaprenyl-6-methoxyphenol  (cytosol)
   Genes: unknown gene

8. 3-demethylubiquinone-9 3-o-methyltransferase, EC 2.1.1.64
   S-Adenosyl-L-methionine + 2-Octaprenyl-3-methyl-5-hydroxy-6-methoxy-1,4-benzoquinone ⇌ S-Adenosyl-homocysteine + H+ + Ubiquinone-8  (cytosol)
   Genes: NITMOv2_RS02040

9. rxn03396, EC 1.14.13.-
   NADPH + O2 + 2-Octaprenyl-6-methoxyphenol → H2O + NADP + H+ + 2-Octaprenyl-6-methoxy-1,4-benzoquinone  (cytosol)
   Genes: unknown gene

10. rxn03397_c0, EC 2.1.1.201
   S-Adenosyl-L-methionine + 2-Octaprenyl-6-methoxy-1,4-benzoquinone → S-Adenosyl-homocysteine + H+ + 2-Octaprenyl-3-methyl-6-methoxy-1,4-benzoquinone  (cytosol)
   Genes: NITMOv2_RS07865

11. 2-Octaprenyl-3-methyl-6-methoxy-1,4-benzoquinone ,NADPH2:oxygen, EC 1.14.13.-
   NADPH + O2 + H+ + 2-Octaprenyl-3-methyl-6-methoxy-1,4-benzoquinone → H2O + NADP + 2-Octaprenyl-3-methyl-5-hydroxy-6-methoxy-1,4-benzoquinone  (cytosol)
   Genes: unknown gene

12. Chorismate hydroxymutase, EC 5.4.4.2, 5.4.99.6
   Chorismate ⇌ Isochorismate  (cytosol)
   Genes: unknown gene

13. 2-succinyl-5-enolpyruvyl-6-hydroxy-3-cyclohexene-1-carboxylate, EC 2.2.1.9
   2-Oxoglutarate + H+ + Isochorismate → CO2 + 2-Succinyl-5-enolpyruvyl-6-hydroxy-3-cyclohexene-1-carboxylate  (cytosol)
   Genes: unknown gene

14. 2-succinyl-6-hydroxy-2,4-cyclohexadiene-1-carboxylate synthase, EC 4.2.99.20
   2-Succinyl-5-enolpyruvyl-6-hydroxy-3-cyclohexene-1-carboxylate → Pyruvate + SHCHC  (cytosol)
   Genes: unknown gene

15. O-succinylbenzoate-CoA synthase, EC 4.2.1.113
   SHCHC → H2O + Succinylbenzoate  (cytosol)
   Genes: unknown gene

16. O-Succinylbenzoate:CoA ligase (AMP-forming), EC 6.2.1.26
   ATP + CoA + Succinylbenzoate → PPi + AMP + H+ + Succinylbenzoyl-CoA  (cytosol)
   Genes: unknown gene

17. rxn05024, EC 4.1.3.36
   H+ + Succinylbenzoyl-CoA → H2O + 1,4-Dihydroxy-2-naphthoyl-CoA  (cytosol)
   Genes: NITMOv2_RS00240

18. rxn05023, EC 3.1.2.28
   H2O + 1,4-Dihydroxy-2-naphthoyl-CoA → CoA + H+ + 1-4-Dihydroxy-2-naphthoate  (cytosol)
   Genes: unknown gene

Subsystem: Ubiquinone and other terpenoid-quinone biosynthesis